KBase model GCF_000439455.1: Pentose phosphate pathway
Organism: Spiroplasma diminutum CUAS-1
5 reactions and 5 genes.
The model file names no subsystems; reactions are grouped by the subsystem or pathway that their identifiers have in BiGG, VMH, KEGG or MetaCyc, so a group may be only a fragment of its pathway.

reaction | equation | compartment | EC | gene rule | PMID
rxn00784_c0: 2-deoxy-D-ribose-5-phosphate acetaldehyde-lyase (D-glyceraldehyde-3-phosphate-forming) | deoxyribose-5-phosphate <-> Acetaldehyde + Glyceraldehyde3-phosphate | cytosol | 4.1.2.4 | SDIMI_RS02050 | -
rxn01200_c0: Sedoheptulose-7-phosphate:D-glyceraldehyde-3-phosphate glycolaldehyde transferase | Glyceraldehyde3-phosphate + Sedoheptulose7-phosphate <-> ribose-5-phosphate + D-Xylulose5-phosphate | cytosol | 2.2.1.1 | SDIMI_RS02160 | -
rxn00777_c0: D-ribose-5-phosphate aldose-ketose-isomerase | ribose-5-phosphate <-> D-Ribulose5-phosphate | cytosol | 5.3.1.6 | SDIMI_RS00230 | -
rxn01116_c0: D-Ribulose-5-phosphate 3-epimerase | D-Ribulose5-phosphate <-> D-Xylulose5-phosphate | cytosol | 5.1.3.1 | SDIMI_RS03545 | -
rxn00770_c0: ATP:D-ribose-5-phosphate diphosphotransferase | ATP + ribose-5-phosphate <-> AMP + H+ + PRPP | cytosol | 2.7.6.1 | SDIMI_RS04325 | -